One subsystem of AGORA2 Campylobacter jejuni subsp jejuni 1854, a genome-scale metabolic model of Campylobacter jejuni subsp jejuni 1854, version 2.01: 20 reactions and 20 genes.

- 5 Methyltetrahydropteroyltri L glutamate + S-Adenosyl-L-homocysteine + H+ <=> S-Adenosyl-L-methionine + Tetrahydropteroyltri L glutamate in the cytosol. Methyltransferase (EC 2.1.1.-), encoded by CJE77_RS06985.
- 3 S-Adenosyl-L-methionine <=> 3 5-Methylthioadenosine + 4 H+ + Nicotianamine in the cytosol. S-adenosyl-L-methionine:S-adenosyl-L-methionine 3-amino-3-carboxypropyltransferase, encoded by CJE77_RS07345.
- L-homoserine + Succinyl-CoA => CoA + O-Succinyl-L-homoserine in the cytosol. homoserine O-succinyltransferase (EC 2.3.1.46), encoded by 889233.3.1226.peg.
- Hydrogen sulfide + O-Succinyl-L-homoserine => H+ + L-homocysteine + Succinate in the cytosol. O-succinylhomoserine lyase (H2S), irreversible (EC 4.2.99.9), encoded by CJE77_RS02350.
- O-Acetyl-L-homoserine + Reduced thioredoxin + thiosulfate(2-) <=> Acetate + H+ + L-homocysteine + Sulfite + Oxidized thioredoxin in the cytosol. O-Acetyl-L-homoserine acetate-lyase (EC 2.5.1.49), encoded by CJE77_RS02350.
- O-Acetyl-L-serine + Reduced thioredoxin + thiosulfate(2-) <=> Acetate + L-cysteine + H+ + Sulfite + Oxidized thioredoxin in the cytosol. cysteine synthase (Thiosulfate) (EC 2.5.1.47), encoded by CJE77_RS07345.
- L-cysteine + H2O => Hydrogen sulfide + Ammonium + Pyruvate in the cytosol. Cysteine Desulfhydrase (EC 4.4.1.1), encoded by CJE77_RS05600 or WP_002855396.1.
- O-Acetyl-L-homoserine + Hydrogen sulfide => Acetate + H+ + L-homocysteine in the cytosol. O-acetylhomoserine (thiol)-lyase (EC 2.5.1.49), encoded by 889233.3.1225.peg.
- L-homocysteine + L-serine => L-cystathionine + H2O in the cytosol. Cystathionine Beta-Synthase (EC 4.2.1.22), encoded by 889233.3.199_5.peg.
- 5 Methyltetrahydropteroyltri L glutamate + L-homocysteine => L-methionine + Tetrahydropteroyltri L glutamate in the cytosol. 5 methyltetrahydropteroyltriglutamate homocysteine S methyltransferase (EC 2.1.1.14), encoded by 889233.3.274_18.peg.
- ATP + H2O + L-methionine => S-Adenosyl-L-methionine + phosphate + Diphosphate in the cytosol. Methionine Adenosyltransferase (EC 2.5.1.6), encoded by CJE77_RS06415.
- L-Methionine Sulfoxide + Reduced thioredoxin <=> H2O + L-methionine + Oxidized thioredoxin in the cytosol. L-methionine-S-oxide reductase, reversible (EC 1.8.4.13, 1.8.4.14), encoded by CJE77_RS03210.
- O-Acetyl-L-serine + Hydrogen sulfide => Acetate + L-cysteine + H+ in the cytosol. cysteine synthase (EC 2.5.1.47), encoded by 889233.3.199_5.peg.
- 3-mercaptopyruvate + Sulfite => Pyruvate + thiosulfate(2-) in the cytosol. 3-Mercaptopyruvate:Cyanide Sulfurtransferase (EC 2.8.1.2), encoded by CJE77_RS02770 or WP_002855968.1.
- 3-Mercaptolactate + NAD+ <=> H+ + 3-mercaptopyruvate + NADH in the cytosol. 3-Mercaptolactate:NAD+ Oxidoreductase (EC 1.1.1.27), encoded by CJE77_RS04295 or WP_002927732.1.
- hydrogen cyanide + 3-mercaptopyruvate => H+ + Pyruvate + thiocyanate in the cytosol. 3-Mercaptopyruvate Sulfurtransferase (EC 2.8.1.2), encoded by WP_002855968.1 or CJE77_RS02770.
- S-Ribosyl-L-homocysteine => 4,5-dihydroxy-2,3-pentanedione + L-homocysteine in the cytosol. S-ribosylhomocysteine cleavage enzyme (EC 4.4.1.21), encoded by WP_002860433.1 or CJE77_RS07000.
- Acetyl-CoA + L-serine => O-Acetyl-L-serine + CoA in the cytosol. Serine acetyltransferase (EC 2.3.1.30), encoded by 889233.3.1187_1.peg.
- 2 Ferrocytochrome C + 2 H+ + sulfate => 2 Ferricytochrome c + H2O + Sulfite in the cytosol. Sulfate reductase (EC 1.8.2.1), encoded by WP_002858705.1.
- L-serine => Ammonium + Pyruvate in the cytosol. L-Serine Ammonia-Lyase Ec:4.3.1.17, encoded by CJE77_RS07485 and CJE77_RS07485.

Subsystem: Methionine and cysteine metabolism